# Arginine and proline metabolism - Paracoccus sp. AK26
KEGG pathway paak00330
Organism: Paracoccus sp. AK26 (Prokaryotes > Bacteria > Alphaproteobacteria > Paracoccus)
Projected from a reference pathway through KEGG orthologs, so not all of it need apply to this organism.
Class: Metabolism > Amino acid metabolism

[Proline biosynthesis, glutamate => proline (module M00015, complete in this genome)]
Step 1: L-Glutamate => L-Glutamyl 5-phosphate. ATP + L-Glutamate <=> ADP + L-Glutamyl 5-phosphate (R00239, EC 2.7.2.11). Catalysed by glutamate 5-kinase: FIU66_06470.
Step 2: L-Glutamyl 5-phosphate => L-Glutamate 5-semialdehyde. L-Glutamate 5-semialdehyde + Orthophosphate + NADP+ <=> L-Glutamyl 5-phosphate + NADPH + H+ (R03313, EC 1.2.1.41). Catalysed by glutamate-5-semialdehyde dehydrogenase: FIU66_07810.
Step 3: L-Glutamate 5-semialdehyde <=> (S)-1-Pyrroline-5-carboxylate. L-Glutamate 5-semialdehyde <=> (S)-1-Pyrroline-5-carboxylate + H2O (R03314). Non-enzymatic.
Step 4: (S)-1-Pyrroline-5-carboxylate <=> L-Proline. L-Proline + NADP+ <=> (S)-1-Pyrroline-5-carboxylate + NADPH + H+ (R01251, EC 1.5.1.2). Catalysed by pyrroline-5-carboxylate reductase: FIU66_09285.

[Polyamine biosynthesis, arginine => ornithine => putrescine (module M00134, complete in this genome)]
Step 1: L-Arginine => L-Ornithine. L-Arginine + H2O <=> L-Ornithine + Urea (R00551, EC 3.5.3.1). Catalysed by arginase: rocF (FIU66_11250), rocF (FIU66_14425).
Step 2: L-Ornithine => Putrescine. L-Ornithine <=> Putrescine + CO2 (R00670, EC 4.1.1.17). Catalysed by ornithine decarboxylase: FIU66_02165.

[Proline degradation, proline => glutamate (module M00970, complete in this genome)]
Step 1: L-Proline => (S)-1-Pyrroline-5-carboxylate. L-Proline + Quinone <=> (S)-1-Pyrroline-5-carboxylate + Hydroquinone (R01253, EC 1.5.5.2). Catalysed by RHH-type transcriptional regulator, proline utilization regulon repressor / proline dehydrogenase / delta 1-pyrroline-5-carboxylate dehydrogenase: putA (FIU66_04000).
Step 2: (S)-1-Pyrroline-5-carboxylate <=> L-Glutamate 5-semialdehyde. L-Glutamate 5-semialdehyde <=> (S)-1-Pyrroline-5-carboxylate + H2O (R03314). Non-enzymatic.
Step 3: L-Glutamate 5-semialdehyde => L-Glutamate. L-Glutamate 5-semialdehyde + NADP+ + H2O <=> L-Glutamate + NADPH + H+ (R13148, EC 1.2.1.88). Catalysed by RHH-type transcriptional regulator, proline utilization regulon repressor / proline dehydrogenase / delta 1-pyrroline-5-carboxylate dehydrogenase: putA.

[Polyamine biosynthesis, arginine => agmatine => putrescine => spermidine (module M00133, partly present)]
Step 1: L-Arginine => Agmatine. L-Arginine <=> Agmatine + CO2 (R00566, EC 4.1.1.19). Catalysed by arginine decarboxylase: FIU66_16140, FIU66_17240, FIU66_15570.
Step 2: Agmatine => Putrescine. Agmatine + H2O <=> Putrescine + Urea (R01157, EC 3.5.3.11). Catalysed by agmatinase: speB (FIU66_12930).
Step 3: New starting compound: S-Adenosyl-L-methionine => S-Adenosylmethioninamine. Reaction R00178. No gene is listed for this step.
Step 4: S-Adenosylmethioninamine + Putrescine => Spermidine. Reaction R01920. No gene is listed for this step.

[Further reactions]
  N4-Acetylaminobutanal => 4-Acetamidobutanoate. N4-Acetylaminobutanal + NAD+ + H2O <=> 4-Acetamidobutanoate + NADH + H+ (R05050, EC 1.2.1.3). Catalysed by aldehyde dehydrogenase (NAD+): FIU66_01540, FIU66_02895.
  gamma-L-Glutamylputrescine => gamma-Glutamyl-gamma-aminobutyraldehyde. gamma-L-Glutamylputrescine + H2O + Oxygen <=> gamma-Glutamyl-gamma-aminobutyraldehyde + Ammonia + Hydrogen peroxide (R07415, EC 1.4.3.-). Catalysed by gamma-glutamylputrescine oxidase: FIU66_09425.
  (S)-1-Pyrroline-5-carboxylate <=> L-Proline. L-Proline + NAD+ <=> (S)-1-Pyrroline-5-carboxylate + NADH + H+ (R01248, EC 1.5.1.2). Catalysed by pyrroline-5-carboxylate reductase: FIU66_09285.
  4-Guanidinobutanamide => 4-Guanidinobutanoate. 4-Guanidinobutanamide + H2O <=> 4-Guanidinobutanoate + Ammonia (R03180, EC 3.5.1.4). Catalysed by amidase: FIU66_14835, FIU66_05120.
  4-Aminobutyraldehyde => 4-Aminobutanoate. 4-Aminobutyraldehyde + NADP+ + H2O <=> 4-Aminobutanoate + NADPH + H+ (R01986, EC 1.2.1.3). Catalysed by aldehyde dehydrogenase (NAD+): FIU66_01540, FIU66_02895.
  4-Aminobutyraldehyde => 4-Aminobutanoate. 4-Aminobutyraldehyde + NAD+ + H2O <=> 4-Aminobutanoate + NADH + H+ (R02549, EC 1.2.1.3). Catalysed by aldehyde dehydrogenase (NAD+): FIU66_01540, FIU66_02895.
  Carboxyspermidine => Spermidine. Carboxyspermidine <=> Spermidine + CO2 (R09081, EC 4.1.1.96). Catalysed by carboxynorspermidine decarboxylase: nspC (FIU66_01970).
  L-Glutamate 5-semialdehyde => L-Glutamate. L-Glutamate 5-semialdehyde + NAD+ + H2O <=> L-Glutamate + NADH + H+ (R00245, EC 1.2.1.88). Catalysed by RHH-type transcriptional regulator, proline utilization regulon repressor / proline dehydrogenase / delta 1-pyrroline-5-carboxylate dehydrogenase: putA.
  (S)-1-Pyrroline-5-carboxylate => L-Glutamate. (S)-1-Pyrroline-5-carboxylate + NAD+ + 2 H2O <=> L-Glutamate + NADH + H+ (R00707, EC 1.2.1.88). Catalysed by RHH-type transcriptional regulator, proline utilization regulon repressor / proline dehydrogenase / delta 1-pyrroline-5-carboxylate dehydrogenase: putA.
  L-1-Pyrroline-3-hydroxy-5-carboxylate => Hydroxyproline. Hydroxyproline + NAD+ <=> L-1-Pyrroline-3-hydroxy-5-carboxylate + NADH + H+ (R03291, EC 1.5.1.2). Catalysed by pyrroline-5-carboxylate reductase: FIU66_09285.
  L-1-Pyrroline-3-hydroxy-5-carboxylate => Hydroxyproline. Hydroxyproline + NADP+ <=> L-1-Pyrroline-3-hydroxy-5-carboxylate + NADPH + H+ (R03293, EC 1.5.1.2). Catalysed by pyrroline-5-carboxylate reductase: FIU66_09285.
  L-4-Hydroxyglutamate semialdehyde => L-erythro-4-Hydroxyglutamate. L-erythro-4-Hydroxyglutamate + NADH + H+ <=> L-4-Hydroxyglutamate semialdehyde + NAD+ + H2O (R05051, EC 1.2.1.88). Catalysed by RHH-type transcriptional regulator, proline utilization regulon repressor / proline dehydrogenase / delta 1-pyrroline-5-carboxylate dehydrogenase: putA.
  L-erythro-4-Hydroxyglutamate => (4R)-4-Hydroxy-2-oxoglutarate. L-erythro-4-Hydroxyglutamate + 2-Oxoglutarate <=> (4R)-4-Hydroxy-2-oxoglutarate + L-Glutamate (R05052, EC 2.6.1.1). Catalysed by aspartate aminotransferase: FIU66_17430, FIU66_06085; aspartate aminotransferase: FIU66_12460.
  L-erythro-4-Hydroxyglutamate => (4R)-4-Hydroxy-2-oxoglutarate. D-Aspartate + (4R)-4-Hydroxy-2-oxoglutarate <=> Oxaloacetate + L-erythro-4-Hydroxyglutamate (R05053, EC 2.6.1.21). Catalysed by D-alanine transaminase: FIU66_06860.
  L-1-Pyrroline-3-hydroxy-5-carboxylate => L-erythro-4-Hydroxyglutamate. L-1-Pyrroline-3-hydroxy-5-carboxylate + NAD+ + 2 H2O <=> L-erythro-4-Hydroxyglutamate + NADH + H+ (R04444, EC 1.2.1.88). Catalysed by RHH-type transcriptional regulator, proline utilization regulon repressor / proline dehydrogenase / delta 1-pyrroline-5-carboxylate dehydrogenase: putA.
  L-1-Pyrroline-3-hydroxy-5-carboxylate => L-erythro-4-Hydroxyglutamate. L-1-Pyrroline-3-hydroxy-5-carboxylate + NADP+ + 2 H2O <=> L-erythro-4-Hydroxyglutamate + NADPH + H+ (R04445, EC 1.2.1.88). Catalysed by RHH-type transcriptional regulator, proline utilization regulon repressor / proline dehydrogenase / delta 1-pyrroline-5-carboxylate dehydrogenase: putA.
  L-Ornithine <=> L-Proline. L-Ornithine <=> L-Proline + Ammonia (R00671, EC 4.3.1.12). Catalysed by ornithine cyclodeaminase: FIU66_14430.
  Peptide => L-Proline. Peptide + H2O <=> L-Proline + Peptide (R00135, EC 3.4.11.5). Catalysed by proline iminopeptidase: pip (FIU66_02630).
  trans-3-Hydroxy-L-proline => 1-Pyrroline-2-carboxylate. trans-3-Hydroxy-L-proline <=> 1-Pyrroline-2-carboxylate + H2O (R04374, EC 4.2.1.77). Catalysed by trans-L-3-hydroxyproline dehydratase: FIU66_17580.
  Carboxynorspermidine => Norspermidine. Carboxynorspermidine <=> Norspermidine + CO2 (R09082, EC 4.1.1.96). Catalysed by carboxynorspermidine decarboxylase: nspC.
  cis-3-Hydroxy-L-proline => 1-Pyrroline-2-carboxylate. cis-3-Hydroxy-L-proline <=> 1-Pyrroline-2-carboxylate + H2O (R11625, EC 4.2.1.171). Catalysed by cis-L-3-hydroxyproline dehydratase: FIU66_17575.

[Modules complete in this genome]
  Polyamine biosynthesis, arginine => ornithine => putrescine (M00134)
  Proline biosynthesis, glutamate => proline (M00015)
  Proline degradation, proline => glutamate (M00970)
